Fatty acid elongation in Levilactobacillus brevis
Subsystem of Lactobacillus brevis TMW 1.465 (Tjmoutinho/Lactobacillus), a genome-scale metabolic model of Levilactobacillus brevis. It holds 13 reactions and 2 genes.
The model file names no subsystems; reactions are grouped by the subsystem or pathway that their identifiers have in BiGG, VMH, KEGG or MetaCyc, so a group may be only a fragment of its pathway.

- NAD + (S)-3-Hydroxyhexadecanoyl-CoA <=> NADH + H+ + 3-Oxopalmitoyl-CoA in the cytosol. (S)-3-Hydroxyhexadecanoyl-CoA:NAD+ oxidoreductase (EC 1.1.1.211, 1.1.1.35), encoded by 1580__SBML_DOT5SBML_DOT__peg_._1477 or 1580__SBML_DOT5SBML_DOT__peg_._1477.
- Acetyl-CoA + Myristoyl-CoA <=> CoA + 3-Oxopalmitoyl-CoA in the cytosol. myristoyl-CoA:acetylCoA C-myristoyltransferase (EC 2.3.1.155, 2.3.1.16), encoded by 1580__SBML_DOT5SBML_DOT__peg_._1220.
- Acetyl-CoA + Hexanoyl-CoA <=> CoA + 3-Oxooctanoyl-CoA in the cytosol. Hexanoyl-CoA:acetyl-CoA C-acyltransferase (EC 2.3.1.16), encoded by 1580__SBML_DOT5SBML_DOT__peg_._1220.
- NAD + (S)-Hydroxyoctanoyl-CoA <=> NADH + H+ + 3-Oxooctanoyl-CoA in the cytosol. (S)-Hydroxyoctanoyl-CoA:NAD+ oxidoreductase (EC 1.1.1.211, 1.1.1.35), encoded by 1580__SBML_DOT5SBML_DOT__peg_._1477 or 1580__SBML_DOT5SBML_DOT__peg_._1477.
- NAD + (S)-3-Hydroxytetradecanoyl-CoA <=> NADH + H+ + 3-Oxotetradecanoyl-CoA in the cytosol. (S)-3-Hydroxytetradecanoyl-CoA:NAD+ oxidoreductase (EC 1.1.1.211, 1.1.1.35), encoded by 1580__SBML_DOT5SBML_DOT__peg_._1477 or 1580__SBML_DOT5SBML_DOT__peg_._1477.
- Acetyl-CoA + Lauroyl-CoA <=> CoA + 3-Oxotetradecanoyl-CoA in the cytosol. Lauroyl-CoA:acetyl-CoA C-acyltransferase (EC 2.3.1.16), encoded by 1580__SBML_DOT5SBML_DOT__peg_._1220.
- NAD + (S)-Hydroxydecanoyl-CoA <=> NADH + H+ + 3-Oxodecanoyl-CoA in the cytosol. (S)-Hydroxydecanoyl-CoA:NAD+ oxidoreductase (EC 1.1.1.211, 1.1.1.35), encoded by 1580__SBML_DOT5SBML_DOT__peg_._1477 or 1580__SBML_DOT5SBML_DOT__peg_._1477.
- Acetyl-CoA + Octanoyl-CoA <=> CoA + 3-Oxodecanoyl-CoA in the cytosol. Octanoyl-CoA:acetyl-CoA C-acyltransferase (EC 2.3.1.16), encoded by 1580__SBML_DOT5SBML_DOT__peg_._1220.
- Acetyl-CoA + Decanoyl-CoA <=> CoA + 3-Oxododecanoyl-CoA in the cytosol. Decanoyl-CoA:acetyl-CoA C-acyltransferase (EC 2.3.1.16), encoded by 1580__SBML_DOT5SBML_DOT__peg_._1220.
- NAD + (S)-3-Hydroxydodecanoyl-CoA <=> NADH + H+ + 3-Oxododecanoyl-CoA in the cytosol. (S)-3-Hydroxydodecanoyl-CoA:NAD+ oxidoreductase (EC 1.1.1.211, 1.1.1.35), encoded by 1580__SBML_DOT5SBML_DOT__peg_._1477 or 1580__SBML_DOT5SBML_DOT__peg_._1477.
- NAD + (S)-3-Hydroxyacyl-CoA <=> NADH + H+ + 3-Oxoacyl-CoA in the cytosol. (3S)-3-Hydroxyacyl-CoA:NAD+ oxidoreductase (EC 1.1.1.-, 1.1.1.211, 1.1.1.35), encoded by 1580__SBML_DOT5SBML_DOT__peg_._1477.
- NAD + (S)-Hydroxyhexanoyl-CoA <=> NADH + H+ + 3-Oxohexanoyl-CoA in the cytosol. (S)-Hydroxyhexanoyl-CoA:NAD+ oxidoreductase (EC 1.1.1.211, 1.1.1.35), encoded by 1580__SBML_DOT5SBML_DOT__peg_._1477 or 1580__SBML_DOT5SBML_DOT__peg_._1477.
- Acetyl-CoA + Butyryl-CoA <=> CoA + 3-Oxohexanoyl-CoA in the cytosol. butanoyl-CoA:acetyl-CoA C-butanoyltransferase (EC 2.3.1.16, 2.3.1.9), encoded by 1580__SBML_DOT5SBML_DOT__peg_._1220 or 1580__SBML_DOT5SBML_DOT__peg_._1220.

Genes: 1580__SBML_DOT5SBML_DOT__peg_._1477, 1580__SBML_DOT5SBML_DOT__peg_._1220